Caprolactam degradation - Burkholderia pseudomallei TSV202
KEGG pathway but00930
Organism: Burkholderia pseudomallei TSV202 (Prokaryotes > Bacteria > Betaproteobacteria > Burkholderia)
The steps and any description are KEGG's general ones. This genome's genes are matched to them by orthology.
Class: Metabolism > Xenobiotics biodegradation and metabolism

Reactions:
* epsilon-Caprolactone => 6-Hydroxyhexanoic acid. epsilon-Caprolactone + H2O <=> 6-Hydroxyhexanoic acid (R03751, EC 3.1.1.17, 3.1.1.83). Catalysed by gluconolactonase: X994_4656; epsilon-lactone hydrolase: X994_2091.
* 5-Carboxy-2-pentenoyl-CoA => (3S)-3-Hydroxyadipyl-CoA. 5-Carboxy-2-pentenoyl-CoA + H2O <=> (3S)-3-Hydroxyadipyl-CoA (R06942, EC 4.2.1.17). Catalysed by enoyl-CoA hydratase: X994_3104; 3-hydroxyacyl-CoA dehydrogenase / enoyl-CoA hydratase / 3-hydroxybutyryl-CoA epimerase: X994_2604.
* (3S)-3-Hydroxyadipyl-CoA => 3-Oxoadipyl-CoA. (3S)-3-Hydroxyadipyl-CoA + NAD+ <=> 3-Oxoadipyl-CoA + NADH + H+ (R06941, EC 1.1.1.35). Catalysed by 3-hydroxyacyl-CoA dehydrogenase / enoyl-CoA hydratase / 3-hydroxybutyryl-CoA epimerase: X994_2604.
* Cyclohexyl isocyanide => N-Cyclohexylformamide. N-Cyclohexylformamide <=> Cyclohexyl isocyanide + H2O (R05771, EC 4.2.1.103). Catalysed by cyclohexyl-isocyanide hydratase: X994_5235.
* Cyclohexane => Cyclohexanol. Cyclohexane + Oxygen + NADH + H+ <=> Cyclohexanol + NAD+ + H2O (R06945, EC 1.14.15.3). Catalysed by alkane 1-monooxygenase: X994_86.
